Pathway: Oxidative phosphorylation - Pseudomonas fluorescens Pf0-1
KEGG pathway pfo00190
Organism: Pseudomonas fluorescens Pf0-1 (Prokaryotes > Bacteria > other Gammaproteobacteria > Pseudomonas)
Projected from a reference pathway through KEGG orthologs, so not all of it need apply to this organism.
Class: Metabolism > Energy metabolism

## Reactions
Succinate + Quinone => Fumarate + Hydroquinone. Quinone + Succinate <=> Hydroquinone + Fumarate (R02164, EC 1.3.5.1). Catalysed by succinate dehydrogenase flavoprotein subunit: Pfl01_1612; succinate dehydrogenase iron-sulfur subunit: Pfl01_1613; succinate dehydrogenase cytochrome b subunit: Pfl01_1610; succinate dehydrogenase membrane anchor subunit: Pfl01_1611.
Ubiquinone + NADH + H+ => Ubiquinol + NAD+. Ubiquinone + NADH + H+ + 4 H+ <=> Ubiquinol + NAD+ + 4 H+ (R11945, EC 7.1.1.2). Catalysed by NADH-quinone oxidoreductase subunit A: nuoA (Pfl01_3603); NADH-quinone oxidoreductase subunit B: nuoB (Pfl01_3604); NADH-quinone oxidoreductase subunit E: nuoE (Pfl01_3606); NADH-quinone oxidoreductase subunit F: nuoF (Pfl01_3607); NADH-quinone oxidoreductase subunit G: nuoG (Pfl01_3608); NADH-quinone oxidoreductase subunit H: nuoH (Pfl01_3609); NADH-quinone oxidoreductase subunit I: nuoI (Pfl01_3610); NADH-quinone oxidoreductase subunit J: nuoJ (Pfl01_3611); NADH-quinone oxidoreductase subunit K: nuoK (Pfl01_3612); NADH-quinone oxidoreductase subunit L: nuoL (Pfl01_3613); NADH-quinone oxidoreductase subunit M: nuoM (Pfl01_3614); NADH-quinone oxidoreductase subunit N: nuoN (Pfl01_3615); NADH-quinone oxidoreductase subunit C/D: nuoD (Pfl01_3605).

## Other genes on the map
Pfl01_2451: putative NADH dehydrogenase FAD-containing subunit [K03885; EC 1.6.5.9]
ndh (Pfl01_4831): NADH dehydrogenase II [K03885; EC 1.6.5.9]
petA (Pfl01_4692): ubiquinol-cytochrome c reductase iron-sulfur subunit [K00411; EC 7.1.1.8]
petB (Pfl01_4691): cytochrome B [K00412]
petC (Pfl01_4690): putative ubiquinol--cytochrome C reductase, cytochrome C1 [K00413]
Pfl01_0071: putative protoheme IX farnesyltransferase [K02257; EC 2.5.1.141]
cyoE (Pfl01_4644): protoheme IX farnesyltransferase [K02257; EC 2.5.1.141]
cyoD (Pfl01_4645): cytochrome bo3 quinol oxidase subunit 4 [K02300]
Pfl01_0076: putative cytochrome C oxidase, subunit III [K02276; EC 7.1.1.9]
Pfl01_0078: putative cytochrome C oxydase, subunit I [K02274; EC 7.1.1.9]
Pfl01_0079: putative cytochrome C oxidase subunit II [K02275; EC 7.1.1.9]
Pfl01_0077: putative cytochrome C oxidase assembly protein [K02258]
Pfl01_0072: conserved hypothetical protein [K02259; EC 1.17.99.9]
Pfl01_2512: putative cytochrome C oxidase subunit [K00404; EC 7.1.1.9]
Pfl01_1823: putative cytochrome C oxidase subunit [K00404; EC 7.1.1.9]
Pfl01_1827: putative cytochrome C oxidase subunit [K00404; EC 7.1.1.9]
Pfl01_1822: putative cytochrome oxidase subunit [K00405]
Pfl01_1826: putative cytochrome oxidase subunit [K00405]
Pfl01_1825: putative cytochrome C oxidase subunit [K00407]
Pfl01_1821: cytochrome C oxidase subunit [K00407]
Pfl01_1820: putative cytochrome c [K00406]
Pfl01_1824: cb-type cytochrome C oxidase subunit III [K00406]
cyoC (Pfl01_4646): cytochrome bo3 quinol oxidase subunit 3 [K02299]
cyoB (Pfl01_4647): cytochrome bo3 quinol oxidase subunit 1 apoprotein [K02298; EC 7.1.1.3]
cyoA (Pfl01_4648): cytochrome bo3 quinol oxidase subunit 2 [K02297; EC 7.1.1.3]
Pfl01_3386: cytochrome bd quinol oxidase subunit 1 apoprotein [K00425; EC 7.1.1.7]
Pfl01_4893: cytochrome bd quinol oxidase subunit 1 apoprotein [K00425; EC 7.1.1.7]
Pfl01_3385: cytochrome bd quinol oxidase subunit 2 apoprotein [K00426; EC 7.1.1.7]
Pfl01_4892: cytochrome bd quinol oxidase subunit 2 apoprotein [K00426; EC 7.1.1.7]
Pfl01_3552: putative cytochrome C [K08738]
Pfl01_4480: conserved hypothetical protein [K08738]
atpA (Pfl01_5732): ATP synthase alpha chain [K02111; EC 7.1.2.2, 7.2.2.1]
atpD (Pfl01_5730): ATP synthase beta chain [K02112; EC 7.1.2.2, 7.2.2.1]
atpG (Pfl01_5731): ATP synthase F1 subcomplex gamma subunit [K02115]
atpH (Pfl01_5733): ATP synthase F1 subcomplex delta subunit [K02113]
atpC (Pfl01_5729): ATP synthase F1 subcomplex epsilon subunit [K02114]
atpB (Pfl01_5736): ATP synthase A chain [K02108]
atpF (Pfl01_5734): ATP synthase F0 subcomplex B subunit [K02109]
atpE (Pfl01_5735): ATP synthase F0 subcomplex C subunit [K02110]
ppa (Pfl01_4996): inorganic pyrophosphatase [K01507; EC 3.6.1.1]
Pfl01_3438: putative inorganic pyrophosphatase [K01507; EC 3.6.1.1]
ppk (Pfl01_5464): polyphosphate kinase [K00937; EC 2.7.4.1]
Pfl01_1377: conserved hypothetical protein [K22468; EC 2.7.4.34]

## Modules complete in this genome
Cytochrome c oxidase, cbb3-type (M00156)
NADH:quinone oxidoreductase, prokaryotes (M00144)
Succinate dehydrogenase, prokaryotes (M00149)
Cytochrome bc1 complex respiratory unit (M00151)
Cytochrome c oxidase, prokaryotes (M00155)
Cytochrome o ubiquinol oxidase (M00417)
F-type ATPase, prokaryotes and chloroplasts (M00157)
